blankName (saracardoso/Metabolic_Models), a genome-scale metabolic model of Homo sapiens: subsystems with one or two reactions

Fatty acid desaturation (odd-chain)
- H+ + heptadecanoyl-CoA + NADPH + O2 => (10Z)-heptadecenoyl-CoA + 2 H2O + NADP+ in the cytosol. MAR02288 (EC 1.14.19.1), encoded by SCD or SCD5. Closed in the default model.
- H+ + heptadecanoyl-CoA + NADPH + O2 => 9-heptadecenoyl-CoA + 2 H2O + NADP+ in the cytosol. MAR02289 (EC 1.14.19.1), encoded by SCD or SCD5. Closed in the default model.

Lipoic acid metabolism
- H+ + lipoic acid + NADH <=> dihydrolipoate + NAD+ in the cytosol. MAR06397 (EC 1.8.1.4), encoded by DLD.

Beta oxidation of odd-chain fatty acids (peroxisomal)
- 10 CoA + 10 H2O + 10 NAD+ + 10 O2 + tricosanoyl-CoA => 10 acetyl-CoA + 10 H+ + 10 H2O2 + 10 NADH + propanoyl-CoA in the peroxisome. MAR03056, no gene assigned. PMID 16756494.

Urea cycle
- 2 ATP + CO2 + H2O + NH4+ => 2 ADP + carbamoyl-phosphate + 3 H+ + Pi in the mitochondria. Carbon-Dioxide:Ammonia Ligase (ADP-Forming, Carbamate-Phosphorylating) (EC 6.3.4.16), encoded by CPS1. PMID 15897806, 175068, 2893372, 3886433, 4347313, 7248316. Closed in the default model.
- 4-aminobutanal <=> 1-pyrroline + H2O in the cytosol. RE0691C, no gene assigned. PMID 10047787, 7040832.

Vitamin C metabolism
- monodehydroascorbate => dehydroascorbic acid + H+ in the cytosol. RE2898C (EC 1.1.1.188), no gene assigned. PMID 11160563.

Vitamin B2 metabolism
- FAD + H2O => AMP + 2 H+ + FMN in the extracellular. FAD Diphosphatase, encoded by ENPP1.

CoA catabolism
- H2O + CoA => Pi + dephospho-CoA in the extracellular. Lysosomal Acid Phosphorylase (CoA), no gene assigned. Closed in the default model.

Hippurate metabolism
- ATP + CoA + benzoate => AMP + PPi + Benzoyl Coenzyme A in the mitochondria. Benzoyl Coenzyme A Formation, no gene assigned. PMID 20849615, 23342949. Closed in the default model.
- glycine + Benzoyl Coenzyme A => CoA + H+ + hippurate in the mitochondria. Hippurate (Benzoylglycinate) Formation, no gene assigned. PMID 20849615, 23342949. Closed in the default model.